Gut microbiome atlas model msp_0627: Histidine metabolism
Organism: Bifidobacterium breve (metagenomic species pangenome msp_0627)
12 reactions.
The model file names no subsystems; reactions are grouped by the subsystem or pathway that their identifiers have in BiGG, VMH, KEGG or MetaCyc, so a group may be only a fragment of its pathway.

1. 1-(5-Phospho-D-ribosyl)-ATP:pyrophosphate phosphoribosyl-transferase (rxn00789), EC 2.4.2.17
   ATP + PRPP => PPi + Phosphoribosyl-ATP  (cytosol)

2. Phosphoribosyl-ATP pyrophosphohydrolase (rxn02834), EC 3.6.1.31
   H2O + Phosphoribosyl-ATP => PPi + Phosphoribosyl-AMP  (cytosol)

3. 1-(5-phospho-D-ribosyl)-AMP 1,6-hydrolase (rxn02835), EC 3.5.4.19
   H2O + Phosphoribosyl-AMP <=> phosphoribosylformiminoaicar-phosphate  (cytosol)

4. N-(5'-Phospho-D-ribosylformimino)-5-amino-1- (rxn03175), EC 5.3.1.16
   phosphoribosylformiminoaicar-phosphate <=> phosphoribulosylformimino-AICAR-phosphate  (cytosol)

5. Imidazole-glycerol-3-phosphate synthase (rxn03135), EC 2.4.2.-, 4.1.3.-, 4.3.2.10
   L-Glutamine + phosphoribulosylformimino-AICAR-phosphate => L-Glutamate + H+ + D-erythro-imidazol-glycerol-phosphate + AICAR  (cytosol)

6. 5-Formiminotetrahydrofolate:L-glutamate N-formiminotransferase (rxn01641), EC 2.1.2.5
   L-Glutamate + 5-Formiminotetrahydrofolate <=> Tetrahydrofolate + N-Formimino-L-glutamate  (cytosol)

7. 5-Amino-2-oxopentanoate:2-oxoglutarate aminotransferase (rxn02320), EC 2.6.1.9
   2-Oxoglutarate + L-histidinol-phosphate <=> L-Glutamate + imidazole acetol-phosphate  (cytosol)

8. D-erythro-1-(Imidazol-4-yl)glycerol 3-phosphate hydro-lyase (rxn02473), EC 4.2.1.19
   D-erythro-imidazol-glycerol-phosphate => H2O + imidazole acetol-phosphate  (cytosol)

9. Nalpha-(beta-alanyl)-L-histidine hydrolase (rxn00865), EC 3.4.13.3, 3.4.13.20
   H2O + Carnosine <=> beta-Alanine + L-Histidine  (cytosol)

10. beta-Alanyl-N(pai)-methyl-L-histidine hydrolase (rxn02353), EC 3.4.13.5, 3.4.13.20
   H2O + Anserine <=> beta-Alanine + 1-Methylhistidine  (cytosol)

11. L-Histidinol-phosphate phosphohydrolase (rxn02160), EC 3.1.3.15
   H2O + L-histidinol-phosphate => Phosphate + H+ + L-Histidinol  (cytosol)

12. Imidazole acetaldehyde:NAD+ oxidoreductase (rxn02853), EC 1.2.1.3
   H2O + NAD + Imidazole acetaldehyde => NADH + 2 H+ + 4-Imidazoleacetate  (cytosol)